Prevotella corporis MJR7716 (ModelSEED/AGORA2_models): Transport, periplasmatic
Organism: Prevotella corporis
92 reactions.
The model file names no subsystems; reactions are grouped by the subsystem or pathway that their identifiers have in BiGG, VMH, KEGG or MetaCyc, so a group may be only a fragment of its pathway.

reaction | equation | compartment | EC | gene rule | PMID
meso-2,6-Diaminoheptanedioate diffusion extracellular to periplasm | meso-2,6-Diaminoheptanedioate [extracellular] <-> meso-2,6-Diaminoheptanedioate [periplasm] | several | - | - | -
meso-2,6-Diaminoheptanedioate transport via proton symport, reversible, periplasmatic | meso-2,6-Diaminoheptanedioate [periplasm] + H+ [periplasm] <-> meso-2,6-Diaminoheptanedioate [cytoplasm] + H+ [cytoplasm] | several | - | - | -
2-Oxobutanoate transport via proton symport, reversible, periplasmatic | 2-Oxobutanoate [periplasm] + H+ [periplasm] <-> 2-Oxobutanoate [cytoplasm] + H+ [cytoplasm] | several | - | - | -
acetate transporter, periplasmatic | Acetate [periplasm] <-> Acetate [cytoplasm] | several | - | - | -
Adenosine Transport Cnt3, periplasmatic | Adenosine [periplasm] + H+ [periplasm] <-> Adenosine [cytoplasm] + H+ [cytoplasm] | several | - | - | -
Adenosylcobalamin diffusion extracellular to periplasm | Adenosylcobalamin [extracellular] <-> Adenosylcobalamin [periplasm] | several | - | - | -
L-alanine diffusion extracellular to periplasm | L-alanine [extracellular] <-> L-alanine [periplasm] | several | - | - | -
L-Alanine Reversible Transport via Proton Symport, periplasmatic | L-alanine [periplasm] + H+ [periplasm] <-> L-alanine [cytoplasm] + H+ [cytoplasm] | several | - | - | -
L-arginine diffusion extracellular to periplasm | L-arginine [extracellular] <-> L-arginine [periplasm] | several | - | - | -
L-asparagine diffusion extracellular to periplasm | L-asparagine [extracellular] <-> L-asparagine [periplasm] | several | - | - | -
Benzamide transport via proton symport, periplasm | Benzamide [periplasm] + H+ [periplasm] <-> Benzamide [cytoplasm] + H+ [cytoplasm] | several | - | - | -
beta-glucuronidase reaction product export Benzoate, periplasmatic | benzoate [cytoplasm] -> benzoate [periplasm] | several | - | - | -
Calcium transport via proton antiport, irreversible, periplasmatic | calcium(2+) [periplasm] + H+ [cytoplasm] -> calcium(2+) [cytoplasm] + H+ [periplasm] | several | - | - | -
Cob(I)alamin diffusion extracellular to periplasm | Cob(I)alamin [extracellular] <-> Cob(I)alamin [periplasm] | several | - | - | -
Cob(II)alamin diffusion extracellular to periplasm | Cob(II)alamin [extracellular] <-> Cob(II)alamin [periplasm] | several | - | - | -
Cob(II)alamin transport via ABC system, periplasmatic | ATP [cytoplasm] + Cob(II)alamin [periplasm] + H2O [cytoplasm] -> ADP [cytoplasm] + Cob(II)alamin [cytoplasm] + H+ [cytoplasm] + phosphate [cytoplasm] | several | - | - | -
cadmium transport out via ABC system, periplasmatic | ATP [cytoplasm] + Cadmium [cytoplasm] + H2O [cytoplasm] -> ADP [cytoplasm] + Cadmium [periplasm] + H+ [cytoplasm] + phosphate [cytoplasm] | several | - | - | -
cadmium transport out via antiport, reversible, periplasmatic | Cadmium [cytoplasm] + H+ [periplasm] + potassium [periplasm] <-> Cadmium [periplasm] + H+ [cytoplasm] + potassium [cytoplasm] | several | - | - | -
potassium transport via uniport reversible (facilitated diffusion), periplasmatic | potassium [periplasm] <-> potassium [cytoplasm] | several | - | - | -
cobalt transport in/out via permease (no H+), periplasmatic | Co2+ [cytoplasm] <-> Co2+ [periplasm] | several | - | - | -
Cytidine Transport in via Proton Symport, Reversible, periplasmatic | Cytidine [periplasm] + H+ [periplasm] <-> Cytidine [cytoplasm] + H+ [cytoplasm] | several | - | - | -
2-deoxyadenosine diffusion extracellular to periplasm | 2-deoxyadenosine [extracellular] <-> 2-deoxyadenosine [periplasm] | several | - | - | -
deoxyadenosine transport in via proton symport reversible, periplasmatic | 2-deoxyadenosine [periplasm] + H+ [periplasm] <-> 2-deoxyadenosine [cytoplasm] + H+ [cytoplasm] | several | - | - | -
deoxycytidine transport in via proton symport reversible, periplasmatic | Deoxycytidine [periplasm] + H+ [periplasm] <-> Deoxycytidine [cytoplasm] + H+ [cytoplasm] | several | - | - | -
Deoxyinosine diffusion extracellular to periplasm | Deoxyinosine [extracellular] <-> Deoxyinosine [periplasm] | several | - | - | -
Folate diffusion extracellular to periplasm | Folate [extracellular] <-> Folate [periplasm] | several | - | - | -
FOLt, periplasmatic | Folate [periplasm] + H+ [periplasm] <-> Folate [cytoplasm] + H+ [cytoplasm] | several | - | - | -
formate transport via diffusion, periplasmatic | Formate [periplasm] <-> Formate [cytoplasm] | several | - | - | -
fumarate irreversible transport via symport, periplasmatic | Fumarate [periplasm] + H+ [periplasm] -> Fumarate [cytoplasm] + H+ [cytoplasm] | several | - | - | -
D-glucose diffusion extracellular to periplasm | D-glucose [extracellular] <-> D-glucose [periplasm] | several | - | - | -
glycogen, structure 2 (glycogenin-1,6-{7[1,4-Glc], 4[1,4-Glc]}) diffusion extracellular to periplasm | glycogen, structure 2 (glycogenin-1,6-{7[1,4-Glc], 4[1,4-Glc]}) [extracellular] <-> glycogen, structure 2 (glycogenin-1,6-{7[1,4-Glc], 4[1,4-Glc]}) [periplasm] | several | - | - | -
glycogen, structure 4 (glycogenin-1,6-{2[1,4-Glc], [1,4-Glc]}) diffusion extracellular to periplasm | glycogen, structure 4 (glycogenin-1,6-{2[1,4-Glc], [1,4-Glc]}) [extracellular] <-> glycogen, structure 4 (glycogenin-1,6-{2[1,4-Glc], [1,4-Glc]}) [periplasm] | several | - | - | -
glycogen, structure 5 (glycogenin-2[1,4-Glc]) diffusion extracellular to periplasm | glycogen, structure 5 (glycogenin-2[1,4-Glc]) [extracellular] <-> glycogen, structure 5 (glycogenin-2[1,4-Glc]) [periplasm] | several | - | - | -
Guanosine Transport in via Proton Symport Reversible, periplasmatic | Guanosine [periplasm] + H+ [periplasm] <-> Guanosine [cytoplasm] + H+ [cytoplasm] | several | - | - | -
oxidized glutathione irreversible uniport, periplasmatic | Oxidized glutathione [periplasm] -> Oxidized glutathione [cytoplasm] | several | - | - | -
L-histidine diffusion extracellular to periplasm | L-histidine [extracellular] <-> L-histidine [periplasm] | several | - | - | -
Hypoxanthine diffusion extracellular to periplasm | Hypoxanthine [extracellular] <-> Hypoxanthine [periplasm] | several | - | - | -
Hypoxanthine transport irreversible, periplasmatic | Hypoxanthine [periplasm] -> Hypoxanthine [cytoplasm] | several | - | - | -
L-isoleucine diffusion extracellular to periplasm | L-isoleucine [extracellular] <-> L-isoleucine [periplasm] | several | - | - | -
Isobutyrate, 2-Methylpropanoate diffusion extracellular to periplasm | Isobutyrate, 2-Methylpropanoate [extracellular] <-> Isobutyrate, 2-Methylpropanoate [periplasm] | several | - | - | -
Isobutyrate transport via proton symport, periplasmatic | H+ [periplasm] + Isobutyrate, 2-Methylpropanoate [periplasm] <-> H+ [cytoplasm] + Isobutyrate, 2-Methylpropanoate [cytoplasm] | several | - | - | -
Isocaproate diffusion extracellular to periplasm | Isocaproate [extracellular] <-> Isocaproate [periplasm] | several | - | - | -
Isocaproate transport via proton symport, periplasmatic | H+ [periplasm] + Isocaproate [periplasm] <-> H+ [cytoplasm] + Isocaproate [cytoplasm] | several | - | - | -
Isovalerate, 3-Methylbutanoate diffusion extracellular to periplasm | Isovalerate, 3-Methylbutanoate [extracellular] <-> Isovalerate, 3-Methylbutanoate [periplasm] | several | - | - | -
Isovalerate transport via proton symport, periplasmatic | H+ [periplasm] + Isovalerate, 3-Methylbutanoate [periplasm] <-> H+ [cytoplasm] + Isovalerate, 3-Methylbutanoate [cytoplasm] | several | - | - | -
L-leucine diffusion extracellular to periplasm | L-leucine [extracellular] <-> L-leucine [periplasm] | several | - | - | -
L-lysine diffusion extracellular to periplasm | L-lysine [extracellular] <-> L-lysine [periplasm] | several | - | - | -
L-lysine transport out via proton antiport reversible, periplasmatic | H+ [periplasm] + L-lysine [cytoplasm] <-> H+ [cytoplasm] + L-lysine [periplasm] | several | - | - | -
Maltose diffusion extracellular to periplasm | Maltose [extracellular] <-> Maltose [periplasm] | several | - | - | -
L-methionine diffusion extracellular to periplasm | L-methionine [extracellular] <-> L-methionine [periplasm] | several | - | - | -
L-methionine reversible transport via proton symport, periplasmatic | H+ [periplasm] + L-methionine [periplasm] <-> H+ [cytoplasm] + L-methionine [cytoplasm] | several | - | - | -
magnesium transport via ABC system, periplasmatic | ATP [cytoplasm] + H2O [cytoplasm] + magnesium [periplasm] -> ADP [cytoplasm] + H+ [cytoplasm] + magnesium [cytoplasm] + phosphate [cytoplasm] | several | - | - | -
Menaquinone Secretion/ Uptake (Menaquinone 8), periplasmatic | Menaquinone 8 [cytoplasm] <-> Menaquinone 8 [periplasm] | several | - | - | -
Menaquinone 8 diffusion extracellular to periplasm | Menaquinone 8 [extracellular] <-> Menaquinone 8 [periplasm] | several | - | - | -
Mn2+ diffusion extracellular to periplasm | Mn2+ [extracellular] <-> Mn2+ [periplasm] | several | - | - | -
Sodium diffusion extracellular to periplasm | Sodium [extracellular] <-> Sodium [periplasm] | several | - | - | -
Sodium Proton Antiporter (H:Na Is 1:1), periplasmatic | H+ [periplasm] + Sodium [cytoplasm] <-> H+ [cytoplasm] + Sodium [periplasm] | several | - | - | -
Transport of Ammonium ion, periplasmatic | Ammonium [periplasm] <-> Ammonium [cytoplasm] | several | - | - | -
O2 transport in via diffusion, periplasmatic | O2 [periplasm] -> O2 [cytoplasm] | several | - | - | -
octadecanoate (n-C18:0) diffusion extracellular to periplasm | octadecanoate (n-C18:0) [extracellular] <-> octadecanoate (n-C18:0) [periplasm] | several | - | - | -
Lead diffusion extracellular to periplasm | Lead [extracellular] <-> Lead [periplasm] | several | - | - | -
Lead (Pb+2) ABC transporter, periplasmatic | ATP [cytoplasm] + H2O [cytoplasm] + Lead [cytoplasm] -> ADP [cytoplasm] + H+ [cytoplasm] + Lead [periplasm] + phosphate [cytoplasm] | several | - | - | -
Protoheme diffusion extracellular to periplasm | Protoheme [extracellular] <-> Protoheme [periplasm] | several | - | - | -
Heme transport via ABC system, periplasmatic | ATP [cytoplasm] + H2O [cytoplasm] + Protoheme [periplasm] -> ADP [cytoplasm] + H+ [cytoplasm] + Protoheme [cytoplasm] + phosphate [cytoplasm] | several | - | - | -
L-phenylalanine diffusion extracellular to periplasm | L-phenylalanine [extracellular] <-> L-phenylalanine [periplasm] | several | - | - | -
PIt6b irreversible, periplasmatic | H+ [periplasm] + phosphate [periplasm] -> H+ [cytoplasm] + phosphate [cytoplasm] | several | - | - | -
PIt7ir, periplasmatic | 3 Sodium [periplasm] + phosphate [periplasm] -> 3 Sodium [cytoplasm] + phosphate [cytoplasm] | several | - | - | -
(R)-Pantothenate diffusion extracellular to periplasm | (R)-Pantothenate [extracellular] <-> (R)-Pantothenate [periplasm] | several | - | - | -
Pantothenate transport via ECF transporter, periplasmatic | ATP [cytoplasm] + H2O [cytoplasm] + (R)-Pantothenate [periplasm] -> ADP [cytoplasm] + H+ [cytoplasm] + phosphate [cytoplasm] + (R)-Pantothenate [cytoplasm] | several | - | - | -
Diphosphate export via proton symport, periplasmatic | H+ [cytoplasm] + Diphosphate [cytoplasm] -> H+ [periplasm] + Diphosphate [periplasm] | several | - | - | -
L-proline diffusion extracellular to periplasm | L-proline [extracellular] <-> L-proline [periplasm] | several | - | - | -
Transport of Proline via Pat4, periplasmatic | L-proline [periplasm] <-> L-proline [cytoplasm] | several | - | - | -
Riboflavin diffusion extracellular to periplasm | Riboflavin [extracellular] <-> Riboflavin [periplasm] | several | - | - | -
riboflavin transport in via proton symport reversible, periplasmatic | H+ [periplasm] + Riboflavin [periplasm] <-> H+ [cytoplasm] + Riboflavin [cytoplasm] | several | - | - | -
L-serine diffusion extracellular to periplasm | L-serine [extracellular] <-> L-serine [periplasm] | several | - | - | -
Siroheme diffusion extracellular to periplasm | Siroheme [extracellular] <-> Siroheme [periplasm] | several | - | - | -
Siroheme transport via ABC system, periplasmatic | ATP [cytoplasm] + H2O [cytoplasm] + Siroheme [periplasm] -> ADP [cytoplasm] + H+ [cytoplasm] + phosphate [cytoplasm] + Siroheme [cytoplasm] | several | - | - | -
starch, structure 1 (1,6-{7[1,4-Glc], 4[1,4-Glc]}) diffusion extracellular to periplasm | starch, structure 1 (1,6-{7[1,4-Glc], 4[1,4-Glc]}) [extracellular] <-> starch, structure 1 (1,6-{7[1,4-Glc], 4[1,4-Glc]}) [periplasm] | several | - | - | -
starch, structure 2 (1,6-{2[1,4-Glc], [1,4-Glc]}) diffusion extracellular to periplasm | starch, structure 2 (1,6-{2[1,4-Glc], [1,4-Glc]}) [extracellular] <-> starch, structure 2 (1,6-{2[1,4-Glc], [1,4-Glc]}) [periplasm] | several | - | - | -
succinate transport via proton symport, periplasmatic | H+ [periplasm] + Succinate [periplasm] <-> H+ [cytoplasm] + Succinate [cytoplasm] | several | - | - | -
L-threonine diffusion extracellular to periplasm | L-threonine [extracellular] <-> L-threonine [periplasm] | several | - | - | -
Thymidine diffusion extracellular to periplasm | Thymidine [extracellular] <-> Thymidine [periplasm] | several | - | - | -
Thymidine Transport in via Proton Symport Reversible, periplasmatic | H+ [periplasm] + Thymidine [periplasm] <-> H+ [cytoplasm] + Thymidine [cytoplasm] | several | - | - | -
L-tryptophan diffusion extracellular to periplasm | L-tryptophan [extracellular] <-> L-tryptophan [periplasm] | several | - | - | -
tetradecanoate (n-C14:0) diffusion extracellular to periplasm | tetradecanoate (n-C14:0) [extracellular] <-> tetradecanoate (n-C14:0) [periplasm] | several | - | - | -
Tyr-194 of apo-glycogenin protein (primer for glycogen synthesis) diffusion extracellular to periplasm | Tyr-194 of apo-glycogenin protein (primer for glycogen synthesis) [extracellular] <-> Tyr-194 of apo-glycogenin protein (primer for glycogen synthesis) [periplasm] | several | - | - | -
Uridine Transport in via Proton Symport Reversible, periplasmatic | H+ [periplasm] + Uridine [periplasm] <-> H+ [cytoplasm] + Uridine [cytoplasm] | several | - | - | -
L-valine diffusion extracellular to periplasm | L-valine [extracellular] <-> L-valine [periplasm] | several | - | - | -
Zinc diffusion extracellular to periplasm | Zinc [extracellular] <-> Zinc [periplasm] | several | - | - | -
Major Facilitator(MFS) TCDB:2.A.1.14.6, periplasmatic | Chloride [periplasm] <-> Chloride [cytoplasm] | several | - | - | -
Copper transport via ABC system, periplasmatic | ATP [cytoplasm] + Cu2+ [periplasm] + H2O [cytoplasm] -> ADP [cytoplasm] + Cu2+ [cytoplasm] + H+ [cytoplasm] + phosphate [cytoplasm] | several | - | - | -
Copper export via ATPase, periplasmatic | ATP [cytoplasm] + Cu2+ [cytoplasm] + H2O [cytoplasm] -> ADP [cytoplasm] + Cu2+ [periplasm] + H+ [cytoplasm] + phosphate [cytoplasm] | several | - | - | -